output (mishakula-group/BioEMMA_article): L-threonine degradation II
Organism: an organism or community that the file does not name
3 reactions and 2 genes.

1. Acetyl-CoA:glycine C-acetyltransferase, EC 2.3.1.29
   Acetyl-CoA + Glycine ⇌ CoA + 2-Amino-acetoacetate  (cytosol)
   Genes: GJPNBCKF_02164

2. Acetyl-CoA:glycine C-acetyltransferase, EC 2.3.1.29
   Acetyl-CoA + Glycine ⇌ CoA + L-2-Amino-acetoacetate  (cytosol)
   Genes: GJPNBCKF_02164

3. L-Threonine:NAD+ oxidoreductase, EC 1.1.1.103
   NAD + L-Threonine → H+ + NADH + L-2-Amino-acetoacetate  (cytosol)
   Genes: GJPNBCKF_02165